Valine, leucine and isoleucine biosynthesis in Alcanivorax borkumensis SK2
Subsystem of KBase model GCF_000009365.1, a genome-scale metabolic model of Alcanivorax borkumensis SK2. It holds 9 reactions and 10 genes.
The model file names no subsystems; reactions are grouped by the subsystem or pathway that their identifiers have in BiGG, VMH, KEGG or MetaCyc, so a group may be only a fragment of its pathway.

1. (S)-2-Aceto-2-hydroxybutanoate:NADP+ oxidoreductase (isomerizing) (rxn03436_c0), EC 1.1.1.86, 5.4.99.3
   2-Aceto-2-hydroxybutanoate <-> (R)-3-Hydroxy-3-methyl-2-oxopentanoate  (cytosol)
   Genes: ABO_RS02510

2. (R)-2,3-Dihydroxy-3-methylpentanoate:NADP+ oxidoreductase (isomerizing) (rxn03435_c0), EC 1.1.1.86
   NADP + 2,3-Dihydroxy-3-methylvalerate <-> NADPH + H+ + (R)-3-Hydroxy-3-methyl-2-oxopentanoate  (cytosol)
   Genes: ABO_RS02510

3. L-Valine:pyruvate aminotransferase (rxn00904_c0), EC 2.6.1.66
   Pyruvate + L-Valine <-> L-Alanine + 3-Methyl-2-oxobutanoate  (cytosol)
   Genes: ABO_RS01765

4. acetyl-CoA:3-methyl-2-oxobutanoate C-acetyltransferase (thioester-hydrolysing, carboxymethyl-forming) (rxn00902_c0), EC 2.3.3.13, 4.1.3.12
   H2O + Acetyl-CoA + 3-Methyl-2-oxobutanoate -> CoA + H+ + 2-Isopropylmalate  (cytosol)
   Genes: ABO_RS03295 and ABO_RS12470

5. 2-Isopropylmalate hydro-lyase (rxn02789_c0), EC 4.2.1.33
   2-Isopropylmalate <-> H2O + 2-Isopropylmaleate  (cytosol)
   Genes: ABO_RS07610 or ABO_RS07615 or (ABO_RS07615 and ABO_RS07610)

6. 3-Isopropylmalate hydro-lyase (rxn02811_c0), EC 4.2.1.33
   3-Isopropylmalate <-> H2O + 2-Isopropylmaleate  (cytosol)
   Genes: ABO_RS07610 or ABO_RS07615 or (ABO_RS07615 and ABO_RS07610)

7. 3-Isopropylmalate:NAD+ oxidoreductase (rxn03062_c0), EC 1.1.1.85
   NAD + 3-Isopropylmalate <-> NADH + H+ + 2-isopropyl-3-oxosuccinate  (cytosol)
   Genes: ABO_RS07600 and ABO_RS02650

8. (R)-2,3-Dihydroxy-3-methylpentanoate hydro-lyase (rxn03437_c0), EC 4.2.1.9
   2,3-Dihydroxy-3-methylvalerate -> H2O + 3MOP  (cytosol)
   Genes: ABO_RS11860 and ABO_RS00905

9. (R)-2,3-Dihydroxy-3-methylbutanoate:NADP+ oxidoreductase (isomerizing) (rxn03068_c0), EC 1.1.1.86
   NADP + 2,3-Dihydroxy-isovalerate <-> NADPH + H+ + 2-Oxo-3-hydroxyisovalerate  (cytosol)
   Genes: ABO_RS02510

Genes: ABO_RS03295, ABO_RS12470, ABO_RS02510, ABO_RS01765, ABO_RS07610, ABO_RS07615, ABO_RS07600, ABO_RS02650, ABO_RS11860, ABO_RS00905